Arginine and proline metabolism in Streptococcus agalactiae GB00226
Subsystem of AGORA2 Streptococcus agalactiae GB00226, a genome-scale metabolic model of Streptococcus agalactiae GB00226, version 2.01. It holds 18 reactions and 25 genes.

- 1-Pyrroline-4-hydroxy-2-carboxylate + H2O + H+ <-> 2,5-Dioxopentanoate + Ammonium in the cytosol. 1-Pyrroline-4-hydroxy-2-carboxylate aminohydrolase (decyclizing) (EC 3.5.4.22), encoded by SAG0318_RS116505.
- 5-Deoxyadenosine + H2O -> 5-deoxyribose + Adenine in the cytosol. 5-deoxyadenosine nuclosidase, no gene assigned.
- S-Adenosyl-L-methionine + H+ -> S-Adenosylmethioninamine + CO2 in the cytosol. Adenosylmethionine Decarboxylase (EC 4.1.1.50), no gene assigned.
- 4-Aminobutanoate + L-arginine <-> 4-Guanidinobutanoate + Ornithine in the cytosol. L-Arginine:glycine amidinotransferase, encoded by fsa or SAG0318_RS113675 or SAG0318_RS112345.
- 2-Oxoglutarate + Ornithine -> L-Glutamate 5-semialdehyde + L-glutamate in the cytosol. ornithine transaminase (EC 2.6.1.13), no gene assigned.
- ATP + L-glutamate -> ADP + L-Glutamate 5-phosphate in the cytosol. glutamate 5-kinase (EC 2.7.2.11), encoded by 1154909.3.1899.peg.
- L-arginine + H2O -> L-citrulline + Ammonium in the cytosol. Arginine deiminase (EC 3.5.3.6), encoded by (SAG0318_RS118565 or WP_000194841.1) or (SAG0318_RS118565 or WP_000194841.1).
- ATP + CO2 + Ammonium <-> ADP + Carbamoyl phosphate + 2 H+ in the cytosol. Carbamate kinase (EC 2.7.2.2), encoded by SAG0318_RS118580 or WP_001074359.1 or SAG0318_RS118380 or WP_000237848.1.
- N(2)-acetyl-L-ornithine + Carbamoyl phosphate -> N-Acetyl-L-citrulline + phosphate in the cytosol. N-acetylornithine carbamoyltransferase (EC 2.1.3.9), encoded by QOR44_RS01285 or tkt or SAG0318_RS112090 or QOR44_RS01290.
- creatinine + H2O + H+ <-> N-Methylhydantoin + Ammonium in the cytosol. Creatinine iminohydrolase, encoded by SAG0318_RS116495.
- 2-Oxoglutarate + erythro-4-hydroxy-L-glutamate(1-) -> 4-hydroxy-2-oxoglutarate(2-) + L-glutamate in the cytosol. L-Erythro-4-Hydroxyglutamate:2-Oxoglutarate Aminotransferase (EC 2.6.1.1), encoded by QOR44_RS02875 or SAG0318_RS112990.
- 4-hydroxy-2-oxoglutarate(2-) <-> glyoxylate + Pyruvate in the cytosol. 2-dehydro-3-deoxy-phosphogluconate aldolase (EC 4.1.2.14), encoded by ((SAG0318_RS116730 or SAG0318_RS113450) and (SAG0318_RS116730 or SAG0318_RS113450)) or (SAG0318_RS116730 or SAG0318_RS113450).
- gamma-glutamyl-gamma-butyraldehyde + H2O + NADP+ <-> gamma-glutamyl-gamma aminobutyric acid + 2 H+ + NADPH in the cytosol. gamma-glutamyl-gamma aminobutyric acid dehydrogenase (EC 1.2.1.-), encoded by SAG0318_RS117145 or WP_000542446.1.
- gamma-glutamyl-gamma-butyraldehyde + H2O + NAD+ <-> gamma-glutamyl-gamma aminobutyric acid + 2 H+ + NADH in the cytosol. Gamma-glutamyl-gamma aminobutyric acid dehydrogenase, NAD (EC 1.2.1.-), encoded by WP_000542446.1 or SAG0318_RS117145.
- 5-Methylthioadenosine + H2O -> 5-Methylthio-D-ribose + Adenine in the cytosol. methylthioadenosine nucleosidase (EC 3.2.2.16), encoded by SAG0318_RS112450 and SAG0318_RS112450.
- NADP+ + L-proline <-> 1-Pyrroline-5-carboxylate + 2 H+ + NADPH in the cytosol. L-ProlineNADP+ 5-oxidoreductase (EC 1.5.1.2), encoded by SAG0318_RS115080 or WP_001865901.1.
- NAD+ + L-proline -> 1-Pyrroline-5-carboxylate + 2 H+ + NADH in the cytosol. L-ProlineNAD+ 5-Oxidoreductase (EC 1.5.1.2, 1.5.99.8), encoded by SAG0318_RS115080 or WP_001865901.1.
- 2 H2O + 2 H+ + N2-Succinyl-L-arginine -> CO2 + 2 Ammonium + N2-Succinyl-L-ornithine in the cytosol. Succinylarginine dihydrolase (EC 2.6.1.69), encoded by WP_000194841.1 or SAG0318_RS118565.